Shewanella_baltica_S15_bc12_testmultiplegenomes (TheMEMOLab/SalmonMicrobialGenomeAtlas_SMGA): Lysine biosynthesis
Organism: Shewanella baltica
11 reactions and 8 genes.
The model file names no subsystems; reactions are grouped by the subsystem or pathway that their identifiers have in BiGG, VMH, KEGG or MetaCyc, so a group may be only a fragment of its pathway.

1. N Succinyl LL 2 6 diaminoheptanedioate amidohydrolase (R_rxn01973), EC 3.5.1.18
   H2O + N-Succinyl-LL-2,6-diaminoheptanedioate <=> Succinate + LL-2,6-Diaminoheptanedioate  (cytosol)
   Genes: Shewanella_baltica_S15_bc12__testmultiplegenomes.RAST.CDS.2455

2. LL 2 6 Diaminoheptanedioate 2 epimerase (R_rxn01974), EC 5.1.1.7
   LL-2,6-Diaminoheptanedioate <=> 26dap_M  (cytosol)
   Genes: Shewanella_baltica_S15_bc12__testmultiplegenomes.RAST.CDS.385

3. meso 2 6 diaminoheptanedioate carboxy lyase L lysine forming (R_rxn00313), EC 4.1.1.20
   H+ + 26dap_M => CO2 + L-Lysine  (cytosol)
   Genes: Shewanella_baltica_S15_bc12__testmultiplegenomes.RAST.CDS.384

4. UDP N acetylmuramoyl L alanyl D glutamate L meso 2 6 diaminoheptanedioate gamma ligase ADP forming (R_rxn02011), EC 6.3.2.13
   ATP + 26dap_M + UDP-N-acetylmuramoyl-L-alanyl-D-glutamate => H+ + ADP + Phosphate + UDP-N-acetylmuramoyl-L-alanyl-D-gamma-glutamyl-meso-2,6-diaminopimelate  (cytosol)
   Genes: Shewanella_baltica_S15_bc12__testmultiplegenomes.RAST.CDS.4223

5. UDP N acetylmuramoyl L alanyl D glutamyl meso 2 6 diaminoheptanedioate D alanyl D alanine ligaseADP forming (R_rxn03164), EC 6.3.2.10, 6.3.2.15
   ATP + D-Alanyl-D-alanine + UDP-N-acetylmuramoyl-L-alanyl-D-gamma-glutamyl-meso-2,6-diaminopimelate => H+ + ADP + Phosphate + UDP-N-acetylmuramoyl-L-alanyl-D-glutamyl-meso-2,6-diaminopimeloyl-D-alanyl-D-alanine  (cytosol)
   Genes: Shewanella_baltica_S15_bc12__testmultiplegenomes.RAST.CDS.4222

6. R04336 (R_rxn03012), EC 3.5.99.-
   l2a6o => H2O + H+ + 2,3,4,5-Tetrahydrodipicolinate  (cytosol)
   Genes: unknown gene

7. 2 3 4 5 Tetrahydrodipicolinate NADP plus oxidoreductase (R_rxn02929), EC 1.3.1.26
   NADP+ + 2,3,4,5-Tetrahydrodipicolinate <=> H+ + NADPH + 2,3-Dihydrodipicolinate  (cytosol)
   Genes: Shewanella_baltica_S15_bc12__testmultiplegenomes.RAST.CDS.997

8. 2 3 4 5 tetrahydrodipicolinate NAD plus 4 oxidoreductase (R_rxn39451), EC 1.17.1.8
   H2O + NAD+ + 2,3,4,5-Tetrahydrodipicolinate <=> H+ + NADH + 2,3-Dihydrodipicolinate  (cytosol)
   Genes: Shewanella_baltica_S15_bc12__testmultiplegenomes.RAST.CDS.997

9. 2 3 4 5 tetrahydrodipicolinate NADP plus 4 oxidoreductase (R_rxn39452)
   H2O + NADP+ + 2,3,4,5-Tetrahydrodipicolinate <=> H+ + NADPH + 2,3-Dihydrodipicolinate  (cytosol)
   Genes: Shewanella_baltica_S15_bc12__testmultiplegenomes.RAST.CDS.997

10. L aspartate 4 semialdehyde hydro lyase adding pyruvate and cyclizing 2S 4S 4 hydroxy 2 3 4 5 tetrahydrodipicolinate forming (R_rxn40037), EC 4.3.3.7
   Pyruvate + L-Aspartate 4-semialdehyde <=> H2O + H+ + 2,3-Dihydrodipicolinate  (cytosol)
   Genes: Shewanella_baltica_S15_bc12__testmultiplegenomes.RAST.CDS.2664

11. Succinyl CoA 2 3 4 5 tetrahydropyridine 2 6 dicarboxylate N succinyltransferase (R_rxn03031), EC 2.3.1.117
   H2O + Succinyl-CoA + 2,3,4,5-Tetrahydrodipicolinate => CoA + N-Succinyl-2-L-amino-6-oxoheptanedioate  (cytosol)
   Genes: Shewanella_baltica_S15_bc12__testmultiplegenomes.RAST.CDS.1469